One subsystem of GCA_000828055.2 (dienerlab/2026_strain_course), a genome-scale metabolic model of an organism or community that the file does not name: 3 reactions and 3 genes.

1. ATP:D-ribose 5-phosphotransferase, EC 2.7.1.15
   ATP + D-Ribose → H+ + ADP + ribose-5-phosphate  (cytosol)
   Genes: CP010523_2_5057

2. Deoxyribokinase, EC 2.7.1.15
   ATP + Thyminose → H+ + ADP + deoxyribose-5-phosphate  (cytosol)

3. D-ribose pyranase, EC 5.4.99.62
   Ribose ⇌ beta-D-Ribofuranose  (cytosol)
   Genes: CP010523_2_5061 or CP010523_2_939

Subsystem: ribose phosphorylation